Sulfur relay system - Mycoplasmoides gallisepticum WI01_2001.043-13-2P
KEGG pathway mgw04122
Organism: Mycoplasmoides gallisepticum WI01_2001.043-13-2P (Prokaryotes > Bacteria > Mycoplasmatota > Mycoplasmoides)
Projected from a reference pathway through KEGG orthologs, so not all of it need apply to this organism.
Class: Genetic Information Processing > Folding, sorting and degradation

Ubiquitin and ubiquitin-like proteins (Ubls) are signalling messengers that control many cellular functions, such as cell proliferation, apoptosis, and DNA repair. It is suggested that Ub-protein modification evolved from prokaryotic sulfurtransfer systems. Molybdenum cofactor (Moco) and thiamin are sulfur-containing cofactors whose biosynthesis includes a key sulfur transfer step that uses unique sulfur carrier proteins, MoaD and ThiS. Ubiquitin, MoaD, and ThiS are all structurally related proteins whose C-termini are activated through adenylation by homologous E1-like enzymes. s2T biosynthesis may share similar chemistry with Moco and thiamin synthesis. In Saccharomyces cerevisiae, Urm1 and Uba4 function as part of a ubl protein conjugation system, though they have sequence homology to bacterial sulfur-transfer enzymes and the ability to function in sulfur transfer.

## Genes
* ribF_trmU (HFMG01WIA_0901): Trifunctional protein RibF/TrmU (FAD synthetase, Riboflavin kinase, tRNA-specific 2-thiouridylase) [K00566; EC 2.8.1.13]
* thiI (HFMG01WIA_3660): Thiamine biosynthesis protein ThiI [K03151; EC 2.8.1.4]
